One subsystem of AGORA2 Pseudomonas aeruginosa PADK2 CF510, a genome-scale metabolic model of Pseudomonas aeruginosa PADK2 CF510, version 2.01: 193 reactions and 75 genes (part 2 of 2).
Reactions are grouped by the subsystem they have in other AGORA2 strains.

reaction | equation | compartment | EC | gene rule | PMID
isotetradecanoyl-phosphatidate cytidylyltransferase | CTP + H+ + 1,2-diisotetradecanoyl-sn-glycerol 3-phosphate (12-methyl-tridecanoyl, iso-C14) → CDP-1,2-diisotetradecanoylglycerol (12-methyl-tridecanoyl, iso-C14) + Diphosphate | cytoplasm | 2.7.7.41 | WP_003089962.1 or WP_003092388.1 or CF510_RS43405 or CF510_RS49570 | -
isotetradecanoyl-CDPdiacylglycerolsn-glycerol-3-phosphate 3-phosphatidyltransferase | CDP-1,2-diisotetradecanoylglycerol (12-methyl-tridecanoyl, iso-C14) + Glycerol 3-phosphate → CMP + H+ + Phosphatidylglycerophosphate (12-methyltridecanoyl, iso-C14) | cytoplasm | 2.7.8.5 | CF510_RS43380 or WP_003090349.1 or CF510_RS42625 | -
isotetradecanoyl-Phosphatidylglycerophosphate phosphohydrolase | H2O + Phosphatidylglycerophosphate (12-methyltridecanoyl, iso-C14) → Phosphatidylglycerol (12-methyltridecanoyl, iso-C14) + phosphate | cytoplasm | 3.1.3.27 | CF510_RS59870 or WP_003093304.1 | -
isotetradecanoyl-CDPdiacylglycerol-serine O-phosphatidyltransferase | CDP-1,2-diisotetradecanoylglycerol (12-methyl-tridecanoyl, iso-C14) + L-serine → CMP + H+ + Phosphatidylserine (12-methyl-tridecanoyl, iso-C14) | cytoplasm | 2.7.8.8 | CF510_RS33665 | -
isotetradecanoyl-phosphatidylserine decarboxylase | H+ + Phosphatidylserine (12-methyl-tridecanoyl, iso-C14) → CO2 + Phosphatidylethanolamine (12-methyl-tridecanoyl, iso-C14) | cytoplasm | 4.1.1.65 | CF510_RS35305 | -
isopentadecanoyl-glycerol-3-phosphate O-acyltransferase | Glycerol 3-phosphate + H+ + fa3coa,Iso-C15:0 CoA Isopentadecanoyl-CoA → 1-isopentadecanoyl-sn-glycerol 3-phosphate (13-methyl-tetradecanoyl, iso-C15) + CoA | cytoplasm | 2.3.1.15 | CF510_RS49465 or WP_003085061.1 or (CF510_RS55965 and CF510_RS57845) | -
isopentadecanoyl-1-acylglycerol-3-phosphate O-acyltransferase | 1-isopentadecanoyl-sn-glycerol 3-phosphate (13-methyl-tetradecanoyl, iso-C15) + fa3coa,Iso-C15:0 CoA Isopentadecanoyl-CoA → CoA + H+ + 1,2-diisopentadecanoyl-sn-glycerol 3-phosphate (13-methyl-tetradecanoyl, iso-C15) | cytoplasm | 2.3.1.51 | WP_003117607.1 or CF510_RS35790 or CF510_RS54860 or CF510_RS43400 or CF510_RS62380 | -
isopentadecanoyl-phosphatidate cytidylyltransferase | CTP + H+ + 1,2-diisopentadecanoyl-sn-glycerol 3-phosphate (13-methyl-tetradecanoyl, iso-C15) → CDP-1,2-diisopentadecanoylglycerol (13-methyl-tetradecanoyl, iso-C15) + Diphosphate | cytoplasm | 2.7.7.41 | CF510_RS49570 or WP_003089962.1 or WP_003092388.1 or CF510_RS43405 | -
isopentadecanoyl-CDPdiacylglycerolsn-glycerol-3-phosphate 3-phosphatidyltransferase | CDP-1,2-diisopentadecanoylglycerol (13-methyl-tetradecanoyl, iso-C15) + Glycerol 3-phosphate → CMP + H+ + Phosphatidylglycerophosphate (13-methyltetradecanoyl, iso-C15) | cytoplasm | 2.7.8.5 | CF510_RS42625 or CF510_RS43380 or WP_003090349.1 | -
isopentadecanoyl-Phosphatidylglycerophosphate phosphohydrolase | H2O + Phosphatidylglycerophosphate (13-methyltetradecanoyl, iso-C15) → Phosphatidylglycerol (13-methyltetradecanoyl, iso-C15) + phosphate | cytoplasm | 3.1.3.27 | WP_003093304.1 or CF510_RS59870 | -
isopentadecanoyl-CDPdiacylglycerol-serine O-phosphatidyltransferase | CDP-1,2-diisopentadecanoylglycerol (13-methyl-tetradecanoyl, iso-C15) + L-serine → CMP + H+ + Phosphatidylserine (13-methyl-tetradecanoyl, iso-C15) | cytoplasm | 2.7.8.8 | CF510_RS33665 | -
isopentadecanoyl-phosphatidylserine decarboxylase | H+ + Phosphatidylserine (13-methyl-tetradecanoyl, iso-C15) → CO2 + Phosphatidylethanolamine (13-methyl-tetradecanoyl, iso-C15) | cytoplasm | 4.1.1.65 | CF510_RS35305 | -
isohexadecanoyl-glycerol-3-phosphate O-acyltransferase | Glycerol 3-phosphate + H+ + fa6coa,Iso-C16:0 CoA Isohexadecanoyl-CoA → 1-isohexadecanoyl-sn-glycerol 3-phosphate (14-methyl-pentadecanoyl, iso-C16) + CoA | cytoplasm | 2.3.1.15 | CF510_RS49465 or WP_003085061.1 or (CF510_RS55965 and CF510_RS57845) | -
isohexadecanoyl-1-acylglycerol-3-phosphate O-acyltransferase | 1-isohexadecanoyl-sn-glycerol 3-phosphate (14-methyl-pentadecanoyl, iso-C16) + fa6coa,Iso-C16:0 CoA Isohexadecanoyl-CoA → CoA + H+ + 1,2-diisohexadecanoyl-sn-glycerol 3-phosphate (14-methyl-pentadecanoyl, iso-C16) | cytoplasm | 2.3.1.51 | CF510_RS43400 or CF510_RS62380 or CF510_RS54860 or CF510_RS35790 or WP_003117607.1 | -
isohexadecanoyl-phosphatidate cytidylyltransferase | CTP + H+ + 1,2-diisohexadecanoyl-sn-glycerol 3-phosphate (14-methyl-pentadecanoyl, iso-C16) → CDP-1,2-diisohexadecanoylglycerol (14-methyl-pentadecanoyl, iso-C16) + Diphosphate | cytoplasm | 2.7.7.41 | CF510_RS49570 or CF510_RS43405 or WP_003089962.1 or WP_003092388.1 | -
isohexadecanoyl-CDPdiacylglycerolsn-glycerol-3-phosphate 3-phosphatidyltransferase | CDP-1,2-diisohexadecanoylglycerol (14-methyl-pentadecanoyl, iso-C16) + Glycerol 3-phosphate → CMP + H+ + Phosphatidylglycerophosphate (14-methylpentadecanoyl, iso-C16) | cytoplasm | 2.7.8.5 | CF510_RS42625 or CF510_RS43380 or WP_003090349.1 | -
isohexadecanoyl-Phosphatidylglycerophosphate phosphohydrolase | H2O + Phosphatidylglycerophosphate (14-methylpentadecanoyl, iso-C16) → Phosphatidylglycerol (14-methylpentadecanoyl, iso-C16) + phosphate | cytoplasm | 3.1.3.27 | CF510_RS59870 or WP_003093304.1 | -
isohexadecanoyl-CDPdiacylglycerol-serine O-phosphatidyltransferase | CDP-1,2-diisohexadecanoylglycerol (14-methyl-pentadecanoyl, iso-C16) + L-serine → CMP + H+ + Phosphatidylserine (14-methyl-pentadecanoyl, iso-C16) | cytoplasm | 2.7.8.8 | CF510_RS33665 | -
isohexadecanoyl-phosphatidylserine decarboxylase | H+ + Phosphatidylserine (14-methyl-pentadecanoyl, iso-C16) → CO2 + Phosphatidylethanolamine (14-methyl-pentadecanoyl, iso-C16) | cytoplasm | 4.1.1.65 | CF510_RS35305 | -
isoheptadecanoyl-glycerol-3-phosphate O-acyltransferase | Glycerol 3-phosphate + fa11coa, Iso-C17:0 CoA Isoheptadecanoyl-CoA → 1-isoheptadecanoyl-sn-glycerol 3-phosphate (15-methyl-hexadecanoyl, iso-C17) + CoA | cytoplasm | 2.3.1.15 | WP_003085061.1 or CF510_RS49465 or (CF510_RS55965 and CF510_RS57845) | -
isoheptadecanoyl-1-acylglycerol-3-phosphate O-acyltransferase | 1-isoheptadecanoyl-sn-glycerol 3-phosphate (15-methyl-hexadecanoyl, iso-C17) + fa11coa, Iso-C17:0 CoA Isoheptadecanoyl-CoA → CoA + 1,2-diisoheptadecanoyl-sn-glycerol 3-phosphate (15-methyl-hexadecanoyl, iso-C17) | cytoplasm | 2.3.1.51 | CF510_RS62380 or CF510_RS43400 or CF510_RS35790 or CF510_RS54860 or WP_003117607.1 | -
isoheptadecanoyl-phosphatidate cytidylyltransferase | CTP + H+ + 1,2-diisoheptadecanoyl-sn-glycerol 3-phosphate (15-methyl-hexadecanoyl, iso-C17) → CDP-1,2-diisoheptadecanoylglycerol (15-methyl-hexadecanoyl, iso-C17) + Diphosphate | cytoplasm | 2.7.7.41 | CF510_RS49570 or WP_003089962.1 or WP_003092388.1 or CF510_RS43405 | -
isoheptadecanoyl-CDPdiacylglycerolsn-glycerol-3-phosphate 3-phosphatidyltransferase | CDP-1,2-diisoheptadecanoylglycerol (15-methyl-hexadecanoyl, iso-C17) + Glycerol 3-phosphate → CMP + H+ + Phosphatidylglycerophosphate (15-methyl-hexadecanoyl, iso-C17) | cytoplasm | 2.7.8.5 | CF510_RS42625 or WP_003090349.1 or CF510_RS43380 | -
isoheptadecanoyl-Phosphatidylglycerophosphate phosphohydrolase | H2O + Phosphatidylglycerophosphate (15-methyl-hexadecanoyl, iso-C17) → Phosphatidylglycerol (15-methyl-hexadecanoyl, iso-C17) + phosphate | cytoplasm | 3.1.3.27 | CF510_RS59870 or WP_003093304.1 | -
isoheptadecanoyl-CDPdiacylglycerol-serine O-phosphatidyltransferase | CDP-1,2-diisoheptadecanoylglycerol (15-methyl-hexadecanoyl, iso-C17) + L-serine → CMP + H+ + Phosphatidylserine (15-methyl-hexadecanoyl, iso-C17) | cytoplasm | 2.7.8.8 | CF510_RS33665 | -
isoheptadecanoyl-phosphatidylserine decarboxylase | H+ + Phosphatidylserine (15-methyl-hexadecanoyl, iso-C17) → CO2 + Phosphatidylethanolamine (15-methyl-hexadecanoyl, iso-C17) | cytoplasm | 4.1.1.65 | CF510_RS35305 | -
Glycerol-3-Phosphate Dehydrogenase (NAD) | Glycerol 3-phosphate + NAD+ ⇌ Dihydroxyacetone phosphate + H+ + NADH | cytoplasm | 1.1.1.94 | CF510_RS53355 or CF510_RS53355 | -
Alkaline Phosphatase | Dihydroxyacetone phosphate + H2O → glycerone + phosphate | cytoplasm | 3.1.3.1 | WP_003118279.1 or CF510_RS51250 or WP_003112133.1 | -
glycerol-3-phosphate dehydrogenase (NADP) | Glycerol 3-phosphate + NADP+ → Dihydroxyacetone phosphate + H+ + NADPH | cytoplasm | 1.1.1.94 | CF510_RS53355 or CF510_RS53355 | -
glycerol-3-phosphate dehydrogenase (ubiquinone-8) | Glycerol 3-phosphate + Ubiquinone-8 → Dihydroxyacetone phosphate + Ubiquinol-8 | cytoplasm | 1.1.99.5 | CF510_RS35140 or WP_003098460.1 | -
glycerol-3-phosphate dehydrogenase (menaquinone-8) | Glycerol 3-phosphate + Menaquinone 8 → Dihydroxyacetone phosphate + Menaquinol 8 | cytoplasm | 1.1.99.5 | CF510_RS49895 | -
glycerol-3-phosphate dehydrogenase (demethylmenaquinone-8) | 2-Demethylmenaquinone 8 + Glycerol 3-phosphate → 2-Demethylmenaquinol 8 + Dihydroxyacetone phosphate | cytoplasm | 1.1.99.5 | CF510_RS49895 | -
glycerol 3 phosphate dehydrogenase FAD irreversible | FAD + Glycerol 3-phosphate → Dihydroxyacetone phosphate + FADH2 | cytoplasm | - | CF510_RS49895 or CF510_RS35140 or WP_003098460.1 | -
Phosphatidylserine syntase (n-C14:0) | CDP-1,2-ditetradecanoylglycerol + L-serine → CMP + H+ + phosphatidylserine (ditetradecanoyl, n-C14:0) | cytoplasm | 2.7.8.8 | CF510_RS33665 | -
Phosphatidylserine decarboxylase (n-C14:0) | H+ + phosphatidylserine (ditetradecanoyl, n-C14:0) → CO2 + phosphatidylethanolamine (ditetradecanoyl, n-C14:0) | cytoplasm | 4.1.1.65 | CF510_RS35305 | -
N-Acyl-L-amino-acid amidohydrolase | N-Acyl-L-amino acid + H2O ⇌ R total + H+ + L-2-Amino acid | cytoplasm | - | WP_003082377.1 | -
6-carboxyhexanoate-CoA ligase | ATP + CoA + Pimelate → AMP + Pimeloyl-CoA + Diphosphate | cytoplasm | 6.2.1.14 | - | -
diacylglycerol kinase (n-C12:0) | 1,2-Diacyl-sn-glycerol (didodecanoyl, n-C12:0) + ATP → ADP + H+ + 1,2-didodecanoyl-sn-glycerol 3-phosphate | cytoplasm | 2.7.1.107 | WP_003092226.1 or CF510_RS49800 or WP_003117886.1 | -
diacylglycerol kinase (n-C14:0) | 1,2-Diacyl-sn-glycerol (ditetradecanoyl, n-C14:0) + ATP → ADP + H+ + 1,2-ditetradecanoyl-sn-glycerol 3-phosphate | cytoplasm | 2.7.1.107 | WP_003092226.1 or WP_003117886.1 or CF510_RS49800 | -
diacylglycerol kinase (n-C14:1) | 1,2-Diacyl-sn-glycerol (ditetradec-7-enoyl, n-C14:1) + ATP → ADP + H+ + 1,2-ditetradec-7-enoyl-sn-glycerol 3-phosphate | cytoplasm | 2.7.1.107 | WP_003117886.1 or CF510_RS49800 or WP_003092226.1 | -
diacylglycerol kinase (n-C16:0) | 1,2-Diacyl-sn-glycerol (dihexadecanoyl, n-C16:0) + ATP → ADP + H+ + 1,2-dihexadecanoyl-sn-glycerol 3-phosphate | cytoplasm | 2.7.1.107 | WP_003092226.1 or WP_003117886.1 or CF510_RS49800 | -
diacylglycerol kinase (n-C16:1) | 1,2-Diacyl-sn-glycerol (dihexadec-9-enoyl, n-C16:1) + ATP → ADP + H+ + 1,2-dihexadec-9-enoyl-sn-glycerol 3-phosphate | cytoplasm | 2.7.1.107 | WP_003117886.1 or CF510_RS49800 or WP_003092226.1 | -
diacylglycerol kinase (n-C18:0) | 1,2-Diacyl-sn-glycerol (dioctadecanoyl, n-C18:0) + ATP → ADP + H+ + 1,2-dioctadecanoyl-sn-glycerol 3-phosphate | cytoplasm | 2.7.1.107 | WP_003117886.1 or CF510_RS49800 or WP_003092226.1 | -
diacylglycerol kinase (n-C18:1) | 1,2-Diacyl-sn-glycerol (dioctadec-11-enoyl, n-C18:1) + ATP → ADP + H+ + 1,2-dioctadec-11-enoyl-sn-glycerol 3-phosphate | cytoplasm | 2.7.1.107 | WP_003092226.1 or CF510_RS49800 or WP_003117886.1 | -
Ethanolamine-Phosphate Cytidylyltransferase | (2-Aminoethyl)phosphonate + CTP + H+ → CMP-2-aminoethylphosphonate + Diphosphate | cytoplasm | 2.7.7.14 | CF510_RS60090 | -
Glycerophosphodiester Phosphodiesterase (Glycerophosphocholine) | sn-Glycero-3-phosphocholine + H2O → Choline + Glycerol 3-phosphate + H+ | cytoplasm | 3.1.4.2, 3.1.4.46 | CF510_RS54595 or WP_003117884.1 or CF510_RS34165 or CF510_RS54810 or WP_003117858.1 or CF510_RS57950 | -
Choline dehydrogenase (NADP) | Choline + NADP+ ⇌ betaine aldehyde + H+ + NADPH | cytoplasm | - | WP_003116876.1 or WP_003113749.1 or CF510_RS0131835 or WP_003117413.1 or CF510_RS48515 or CF510_RS47875 or CF510_RS51570 or WP_014834086.1 or CF510_RS56930 or WP_003118209.1 or CF510_RS54245 | -
Phosphatidylcholine:Sterol O-Acyltransferase | cholesterol + Phosphatidylcholine → lysophosphatidylcholine + cholesterol ester | cytoplasm | 2.3.1.43 | CF510_RS55550 or WP_003084826.1 | -
Lysolecithin 2,3-acylmutase | 2-Acyl-Sn-Glycero-3-Phosphocholine ⇌ lysophosphatidylcholine | cytoplasm | - | WP_003116076.1 or CF510_RS33950 | -
anteisoheptadecanoyl-Diacylglycerol kinase | 1,2-Dianteisoheptadecanoyl-sn-glycerol + ATP → ADP + H+ + 1,2-dianteisoheptadecanoyl-sn-glycerol 3-phosphate (14-methyl-hexadecanoyl, anteiso-C17) | cytoplasm | 2.7.1.107 | WP_003117886.1 or CF510_RS49800 or WP_003092226.1 | -
anteisopentadecanoyl-Diacylglycerol kinase | 1,2-Dianteisopentadecanoyl-sn-glycerol + ATP → ADP + H+ + 1,2-dianteisopentadecanoyl-sn-glycerol 3-phosphate (12-methyl-tetradecanoyl, anteiso-C15) | cytoplasm | 2.7.1.107 | WP_003092226.1 or WP_003117886.1 or CF510_RS49800 | -
isoheptadecanoyl-Diacylglycerol kinase | 1,2-Diisoheptadecanoyl-sn-glycerol + ATP → ADP + H+ + 1,2-diisoheptadecanoyl-sn-glycerol 3-phosphate (15-methyl-hexadecanoyl, iso-C17) | cytoplasm | 2.7.1.107 | CF510_RS49800 or WP_003117886.1 or WP_003092226.1 | -
isohexadecanoyl-Diacylglycerol kinase | 1,2-Diisohexadecanoyl-sn-glycerol + ATP → ADP + H+ + 1,2-diisohexadecanoyl-sn-glycerol 3-phosphate (14-methyl-pentadecanoyl, iso-C16) | cytoplasm | 2.7.1.107 | WP_003117886.1 or CF510_RS49800 or WP_003092226.1 | -
isopentadecanoyl-Diacylglycerol kinase | 1,2-Diisopentadecanoyl-sn-glycerol + ATP → ADP + H+ + 1,2-diisopentadecanoyl-sn-glycerol 3-phosphate (13-methyl-tetradecanoyl, iso-C15) | cytoplasm | 2.7.1.107 | WP_003092226.1 or WP_003117886.1 or CF510_RS49800 | -
isotetradecanoyl-Diacylglycerol kinase | 1,2-Diisotetradecanoyl-sn-glycerol + ATP → ADP + H+ + 1,2-diisotetradecanoyl-sn-glycerol 3-phosphate (12-methyl-tridecanoyl, iso-C14) | cytoplasm | 2.7.1.107 | WP_003092226.1 or WP_003117886.1 or CF510_RS49800 | -
Lysophospholipase L1 (2-acylglycerophosphoethanolamine, n-C12:0) | 1-Acyl-sn-glycero-3-phosphoethanolamine (n-C12:0) + H2O → laurate + sn-Glycero-3-phosphoethanolamine + H+ | cytoplasm | 3.1.1.5 | CF510_RS51230 or CF510_RS58765 or WP_003117454.1 | -
Glycerophosphodiester phosphodiesterase (Glycerophosphoethanolamine) | sn-Glycero-3-phosphoethanolamine + H2O → Ethanolamine + Glycerol 3-phosphate + H+ | cytoplasm | 3.1.4.46 | CF510_RS34165 or WP_003117884.1 or CF510_RS54595 or CF510_RS54810 or WP_003117858.1 or CF510_RS57950 | -
Lysophospholipase L1 (2-acylglycerophosphoethanolamine, n-C14:0) | 1-Acyl-sn-glycero-3-phosphoethanolamine (n-C14:0) + H2O → sn-Glycero-3-phosphoethanolamine + H+ + tetradecanoate (n-C14:0) | cytoplasm | 3.1.1.5 | CF510_RS58765 or WP_003117454.1 or CF510_RS51230 | -
Lysophospholipase L1 (2-acylglycerophosphoethanolamine, n-C14:1) | 1-Acyl-sn-glycero-3-phosphoethanolamine (n-C14:1) + H2O → sn-Glycero-3-phosphoethanolamine + H+ + tetradecenoate (n-C14:1) | cytoplasm | 3.1.1.5 | WP_003117454.1 or CF510_RS58765 or CF510_RS51230 | -
Lysophospholipase L1 (2-acylglycerophosphoethanolamine, n-C16:0) | 1-Acyl-sn-glycero-3-phosphoethanolamine (n-C16:0) + H2O → sn-Glycero-3-phosphoethanolamine + H+ + Hexadecanoate (n-C16:0) | cytoplasm | 3.1.1.5 | WP_003117454.1 or CF510_RS58765 or CF510_RS51230 | -
Lysophospholipase L1 (2-acylglycerophosphoethanolamine, n-C16:1) | 1-Acyl-sn-glycero-3-phosphoethanolamine (n-C16:1) + H2O → sn-Glycero-3-phosphoethanolamine + H+ + Hexadecenoate (n-C16:1) | cytoplasm | 3.1.1.5 | CF510_RS51230 or WP_003117454.1 or CF510_RS58765 | -
Lysophospholipase L1 (2-acylglycerophosphoethanolamine, n-C18:0) | 1-Acyl-sn-glycero-3-phosphoethanolamine (n-C18:0) + H2O → sn-Glycero-3-phosphoethanolamine + H+ + octadecanoate (n-C18:0) | cytoplasm | 3.1.1.5 | CF510_RS51230 or WP_003117454.1 or CF510_RS58765 | -
Lysophospholipase L1 (2-acylglycerophosphoethanolamine, n-C18:1) | 1-Acyl-sn-glycero-3-phosphoethanolamine (n-C18:1) + H2O → sn-Glycero-3-phosphoethanolamine + H+ + octadecenoate (n-C18:1) | cytoplasm | 3.1.1.5 | CF510_RS58765 or WP_003117454.1 or CF510_RS51230 | -
Lysophospholipase L1 (2-acylglycerophosphoglycerol, n-C12:0) | 1-Acyl-sn-glycero-3-phosphoglycerol (n-C12:0) + H2O → laurate + Glycerophosphoglycerol + H+ | cytoplasm | 3.1.1.5 | CF510_RS51230 or WP_003117454.1 or CF510_RS58765 | -
Glycerophosphodiester phosphodiesterase (Glycerophosphoglycerol) | Glycerophosphoglycerol + H2O → Glycerol 3-phosphate + Glycerol + H+ | cytoplasm | 3.1.4.46 | CF510_RS54810 or WP_003117884.1 or CF510_RS34165 or CF510_RS54595 or WP_003117858.1 or CF510_RS57950 | -
Lysophospholipase L1 (2-acylglycerophosphoglycerol, n-C14:0) | 1-Acyl-sn-glycero-3-phosphoglycerol (n-C14:0) + H2O → Glycerophosphoglycerol + H+ + tetradecanoate (n-C14:0) | cytoplasm | 3.1.1.5 | CF510_RS51230 or WP_003117454.1 or CF510_RS58765 | -
Lysophospholipase L1 (2-acylglycerophosphoglycerol, n-C14:1) | 1-Acyl-sn-glycero-3-phosphoglycerol (n-C14:1) + H2O → Glycerophosphoglycerol + H+ + tetradecenoate (n-C14:1) | cytoplasm | 3.1.1.5 | WP_003117454.1 or CF510_RS58765 or CF510_RS51230 | -
Lysophospholipase L1 (2-acylglycerophosphoglycerol, n-C16:0) | 1-Acyl-sn-glycero-3-phosphoglycerol (n-C16:0) + H2O → Glycerophosphoglycerol + H+ + Hexadecanoate (n-C16:0) | cytoplasm | 3.1.1.5 | CF510_RS51230 or WP_003117454.1 or CF510_RS58765 | -
Lysophospholipase L1 (2-acylglycerophosphoglycerol, n-C16:1) | 1-Acyl-sn-glycero-3-phosphoglycerol (n-C16:1) + H2O → Glycerophosphoglycerol + H+ + Hexadecenoate (n-C16:1) | cytoplasm | 3.1.1.5 | CF510_RS51230 or WP_003117454.1 or CF510_RS58765 | -
Lysophospholipase L1 (2-acylglycerophosphoglycerol, n-C18:0) | 1-Acyl-sn-glycero-3-phosphoglycerol (n-C18:0) + H2O → Glycerophosphoglycerol + H+ + octadecanoate (n-C18:0) | cytoplasm | 3.1.1.5 | WP_003117454.1 or CF510_RS58765 or CF510_RS51230 | -
Lysophospholipase L1 (2-acylglycerophosphoglycerol, n-C18:1) | 1-Acyl-sn-glycero-3-phosphoglycerol (n-C18:1) + H2O → Glycerophosphoglycerol + H+ + octadecenoate (n-C18:1) | cytoplasm | 3.1.1.5 | CF510_RS51230 or CF510_RS58765 or WP_003117454.1 | -
Lysophospholipase L2 (2-acylglycerophosphotidate, n-C12:0) | 2-dodecanoyl-sn-glycerol 3-phosphate + H2O → laurate + Glycerol 3-phosphate + 2 H+ | cytoplasm | 3.1.1.5 | CF510_RS51230 or WP_003117454.1 or CF510_RS58765 | -
Lysophospholipase L2 (2-acylglycerophosphotidate, n-C14:0) | 2-tetradecanoyl-sn-glycerol 3-phosphate + H2O → Glycerol 3-phosphate + 2 H+ + tetradecanoate (n-C14:0) | cytoplasm | 3.1.1.5 | CF510_RS51230 or CF510_RS58765 or WP_003117454.1 | -
Lysophospholipase L2 (2-acylglycerophosphotidate, n-C14:1) | 2-tetradec-7-enoyl-sn-glycerol 3-phosphate + H2O → Glycerol 3-phosphate + 2 H+ + tetradecenoate (n-C14:1) | cytoplasm | 3.1.1.5 | CF510_RS58765 or WP_003117454.1 or CF510_RS51230 | -
Lysophospholipase L2 (2-acylglycerophosphotidate, n-C16:0) | 2-hexadecanoyl-sn-glycerol 3-phosphate + H2O → Glycerol 3-phosphate + 2 H+ + Hexadecanoate (n-C16:0) | cytoplasm | 3.1.1.5 | CF510_RS58765 or WP_003117454.1 or CF510_RS51230 | -
Lysophospholipase L2 (2-acylglycerophosphotidate, n-C16:1) | 2-hexadec-9-enoyl-sn-glycerol 3-phosphate + H2O → Glycerol 3-phosphate + 2 H+ + Hexadecenoate (n-C16:1) | cytoplasm | 3.1.1.5 | CF510_RS51230 or WP_003117454.1 or CF510_RS58765 | -
Lysophospholipase L2 (2-acylglycerophosphotidate, n-C18:0) | 2-octadecanoyl-sn-glycerol 3-phosphate + H2O → Glycerol 3-phosphate + 2 H+ + octadecanoate (n-C18:0) | cytoplasm | 3.1.1.5 | CF510_RS58765 or WP_003117454.1 or CF510_RS51230 | -
Lysophospholipase L2 (2-acylglycerophosphotidate, n-C18:1) | 2-octadec-11-enoyl-sn-glycerol 3-phosphate + H2O → Glycerol 3-phosphate + 2 H+ + octadecenoate (n-C18:1) | cytoplasm | 3.1.1.5 | CF510_RS51230 or WP_003117454.1 or CF510_RS58765 | -
Lysophospholipase L2 (2-acylglycerophosphoethanolamine, n-C12:0) | 2-Acyl-sn-glycero-3-phosphoethanolamine (n-C12:0) + H2O → laurate + sn-Glycero-3-phosphoethanolamine + H+ | cytoplasm | 3.1.1.5 | CF510_RS51230 or CF510_RS58765 or WP_003117454.1 | -
Lysophospholipase L2 (2-acylglycerophosphoethanolamine, n-C14:0) | 2-Acyl-sn-glycero-3-phosphoethanolamine (n-C14:0) + H2O → sn-Glycero-3-phosphoethanolamine + H+ + tetradecanoate (n-C14:0) | cytoplasm | 3.1.1.5 | CF510_RS58765 or WP_003117454.1 or CF510_RS51230 | -
Lysophospholipase L2 (2-acylglycerophosphoethanolamine, n-C14:1) | 2-Acyl-sn-glycero-3-phosphoethanolamine (n-C14:1) + H2O → sn-Glycero-3-phosphoethanolamine + H+ + tetradecenoate (n-C14:1) | cytoplasm | 3.1.1.5 | CF510_RS58765 or WP_003117454.1 or CF510_RS51230 | -
Lysophospholipase L2 (2-acylglycerophosphoethanolamine, n-C16:0) | 2-Acyl-sn-glycero-3-phosphoethanolamine (n-C16:0) + H2O → sn-Glycero-3-phosphoethanolamine + H+ + Hexadecanoate (n-C16:0) | cytoplasm | 3.1.1.5 | CF510_RS51230 or WP_003117454.1 or CF510_RS58765 | -
Lysophospholipase L2 (2-acylglycerophosphoethanolamine, n-C16:1) | 2-Acyl-sn-glycero-3-phosphoethanolamine (n-C16:1) + H2O → sn-Glycero-3-phosphoethanolamine + H+ + Hexadecenoate (n-C16:1) | cytoplasm | 3.1.1.5 | CF510_RS58765 or WP_003117454.1 or CF510_RS51230 | -
Lysophospholipase L2 (2-acylglycerophosphoethanolamine, n-C18:0) | 2-Acyl-sn-glycero-3-phosphoethanolamine (n-C18:0) + H2O → sn-Glycero-3-phosphoethanolamine + H+ + octadecanoate (n-C18:0) | cytoplasm | 3.1.1.5 | CF510_RS58765 or WP_003117454.1 or CF510_RS51230 | -
Lysophospholipase L2 (2-acylglycerophosphoethanolamine, n-C18:1) | 2-Acyl-sn-glycero-3-phosphoethanolamine (n-C18:1) + H2O → sn-Glycero-3-phosphoethanolamine + H+ + octadecenoate (n-C18:1) | cytoplasm | 3.1.1.5 | WP_003117454.1 or CF510_RS58765 or CF510_RS51230 | -
Lysophospholipase L2 (2-acylglycerophosphoglycerol, n-C12:0) | 2-Acyl-sn-glycero-3-phosphoglycerol (n-C12:0) + H2O → laurate + Glycerophosphoglycerol + H+ | cytoplasm | 3.1.1.5 | CF510_RS51230 or CF510_RS58765 or WP_003117454.1 | -
Lysophospholipase L2 (2-acylglycerophosphoglycerol, n-C14:0) | 2-Acyl-sn-glycero-3-phosphoglycerol (n-C14:0) + H2O → Glycerophosphoglycerol + H+ + tetradecanoate (n-C14:0) | cytoplasm | 3.1.1.5 | CF510_RS51230 or WP_003117454.1 or CF510_RS58765 | -
Lysophospholipase L2 (2-acylglycerophosphoglycerol, n-C14:1) | 2-Acyl-sn-glycero-3-phosphoglycerol (n-C14:1) + H2O → Glycerophosphoglycerol + H+ + tetradecenoate (n-C14:1) | cytoplasm | 3.1.1.5 | CF510_RS51230 or WP_003117454.1 or CF510_RS58765 | -
Lysophospholipase L2 (2-acylglycerophosphoglycerol, n-C16:0) | 2-Acyl-sn-glycero-3-phosphoglycerol (n-C16:0) + H2O → Glycerophosphoglycerol + H+ + Hexadecanoate (n-C16:0) | cytoplasm | 3.1.1.5 | CF510_RS51230 or WP_003117454.1 or CF510_RS58765 | -
Lysophospholipase L2 (2-acylglycerophosphoglycerol, n-C16:1) | 2-Acyl-sn-glycero-3-phosphoglycerol (n-C16:1) + H2O → Glycerophosphoglycerol + H+ + Hexadecenoate (n-C16:1) | cytoplasm | 3.1.1.5 | CF510_RS51230 or WP_003117454.1 or CF510_RS58765 | -
Lysophospholipase L2 (2-acylglycerophosphoglycerol, n-C18:0) | 2-Acyl-sn-glycero-3-phosphoglycerol (n-C18:0) + H2O → Glycerophosphoglycerol + H+ + octadecanoate (n-C18:0) | cytoplasm | 3.1.1.5 | CF510_RS51230 or CF510_RS58765 or WP_003117454.1 | -
Lysophospholipase L2 (2-acylglycerophosphoglycerol, n-C18:1) | 2-Acyl-sn-glycero-3-phosphoglycerol (n-C18:1) + H2O → Glycerophosphoglycerol + H+ + octadecenoate (n-C18:1) | cytoplasm | 3.1.1.5 | WP_003117454.1 or CF510_RS58765 or CF510_RS51230 | -
Serine-phosphoethanolamine ethanolaminephosphohydrolase | H2O + Serine phosphoethanolamine ⇌ O-phosphonatoethanaminium(1-) + H+ + L-serine | cytoplasm | - | CF510_RS35245 | -
Phosphoethanolamine Cytidyltransferase | CTP + O-phosphonatoethanaminium(1-) + H+ → CDP-ethanolamine(1-) + Diphosphate | cytoplasm | 2.7.7.14 | CF510_RS60090 | -
Alkyl Acylglycerol Phosphoethanolamine Transferase | 1-alkyl 2-acylglycerol + CDP-ethanolamine(1-) + H+ → 1-alkyl 2-acylglycerol 3-phosphoethanolamine + CMP + H2O | cytoplasm | - | CF510_RS36110 or WP_003094129.1 | -
S-Adenosyl-L-Methionine:Ethanolamine-Phosphate N-Methyltransferase | S-Adenosyl-L-methionine + O-phosphonatoethanaminium(1-) ⇌ N-methylethanolaminium phosphate(1-) + S-Adenosyl-L-homocysteine + H+ | cytoplasm | 2.1.1.103 | WP_003113243.1 | -
CTP:N-methylethanolamine-phosphate cytidylyltransferase | N-methylethanolaminium phosphate(1-) + CTP + H+ ⇌ CDP-N-methylethanolamine + Diphosphate | cytoplasm | - | CF510_RS49660 or WP_003092359.1 | -

Subsystem: Glycerophospholipid metabolism